Pathway: Mismatch repair - Rhodococcus sp. AH-ZY2
KEGG pathway rhoy03430
Organism: Rhodococcus sp. AH-ZY2 (Prokaryotes > Bacteria > Actinomycetota > Rhodococcus)
The steps and any description are KEGG's general ones. This genome's genes are matched to them by orthology.
Class: Genetic Information Processing > Replication and repair

Genes:
- pcrA (QNA09_04465): (GenBank) DNA helicase PcrA [K03657; EC 5.6.2.4]
- QNA09_14525: ATP-dependent DNA helicase UvrD2 [K03657; EC 5.6.2.4]
- QNA09_14560: ATP-dependent DNA helicase [K03657; EC 5.6.2.4]
- xseA (QNA09_05460): (GenBank) exodeoxyribonuclease VII large subunit [K03601; EC 3.1.11.6]
- QNA09_05455: exodeoxyribonuclease VII small subunit [K03602; EC 3.1.11.6]
- QNA09_22935: single-stranded DNA-binding protein [K03111]
- dnaE (QNA09_12925): (GenBank) DNA polymerase III subunit alpha [K02337; EC 2.7.7.7]
- dnaN (QNA09_23630): (GenBank) DNA polymerase III subunit beta [K02338; EC 2.7.7.7]
- QNA09_26200: DNA polymerase III subunit gamma and tau [K02343; EC 2.7.7.7]
- holA (QNA09_13840): (GenBank) DNA polymerase III subunit delta [K02340; EC 2.7.7.7]
- QNA09_26980: DNA polymerase III subunit delta' [K02341; EC 2.7.7.7]
- QNA09_06985: TerD family protein [K02342; EC 2.7.7.7]
- QNA09_13215: DEDD exonuclease domain-containing protein [K02342; EC 2.7.7.7]
- QNA09_20535: 3'-5' exonuclease [K02342; EC 2.7.7.7]
- QNA09_27355: 3'-5' exonuclease [K02342; EC 2.7.7.7]
- QNA09_27515: 3'-5' exonuclease [K02342; EC 2.7.7.7]
- ligA (QNA09_14095): (GenBank) NAD-dependent DNA ligase LigA [K01972; EC 6.5.1.2]
